One subsystem of RA12 (SystemsBioinformatics/pub-data), a genome-scale metabolic model of Pseudomonas putida KT2440: 10 reactions and 6 genes.

- Pyruvate + Acetaldehyde <-> 4-Hydroxy-2-oxopentanoate in the system. 4-hydroxy-2-oxopentanoate pyruvate-lyase (acetaldehyde-forming) (EC 4.1.3.39), encoded by PP_1791. Included by getKEGGModelFromOrganism (without HMMs)
- NADH + Oxygen + H+ + Toluate <-> NAD+ + cis-1,2-Dihydroxy-4-methylcyclohexa-3,5-diene-1-carboxylate in the system. benzoate 1,2-dioxygenase (EC 1.14.12.-), encoded by PP_3161 or PP_3162 or PP_3163. Included by getKEGGModelFromOrganism (without HMMs)
- NADPH + Oxygen + H+ + Toluate <-> NADP+ + cis-1,2-Dihydroxy-4-methylcyclohexa-3,5-diene-1-carboxylate in the system. rxn03603 (EC 1.14.12.-), encoded by PP_3161 or PP_3162 or PP_3163. Included by getKEGGModelFromOrganism (without HMMs)
- NAD+ + cis-1,2-Dihydroxy-4-methylcyclohexa-3,5-diene-1-carboxylate <-> NADH + CO2 + H+ + 4-Methylcatechol in the system. cis-1,2-Dihydroxy-4-methylcyclohexa-3,5-diene-1-carboxylate:NAD+ oxidoreductase (decarboxylating) (EC 1.3.1.67), encoded by PP_3164. Included by getKEGGModelFromOrganism (without HMMs)
- NADP+ + cis-1,2-Dihydroxy-4-methylcyclohexa-3,5-diene-1-carboxylate <-> NADPH + CO2 + H+ + 4-Methylcatechol in the system. cis-1,2-Dihydroxy-4-methylcyclohexa-3,5-diene-1-carboxylate:NADP+ oxidoreductase (decarboxylating) (EC 1.3.1.67), encoded by PP_3164. Included by getKEGGModelFromOrganism (without HMMs)
- 2-Hydroxy-5-methyl-cis,cis-muconate <-> 2-Oxo-5-methyl-cis-muconate in the system. 2-Hydroxy-5-methyl-cis,cis-muconate 2-Oxo-5-methyl-cis-muconate isomerase (EC 5.3.2.6), encoded by PP_2504. Included by getKEGGModelFromOrganism (without HMMs)
- NADH + Oxygen + H+ + o-Toluate <-> NAD+ + 1,2-Dihydroxy-6-methylcyclohexa-3,5-dienecarboxylate in the system. rxn03728 (EC 1.14.12.-), encoded by PP_3161 or PP_3162 or PP_3163. Included by getKEGGModelFromOrganism (without HMMs)
- NAD+ + 1,2-Dihydroxy-6-methylcyclohexa-3,5-dienecarboxylate <-> NADH + CO2 + H+ + 2,3-Dihydroxytoluene in the system. 1,2-Dihydroxy-6-methylcyclohexa-3,5-dienecarboxylate:NAD+ oxidoreductase (decarboxylating) (EC 1.3.1.68), encoded by PP_3164. Included by getKEGGModelFromOrganism (without HMMs)
- NAD+ + 1,6-Dihydroxy-5-methylcyclohexa-2,4-dienecarboxylate <-> NADH + CO2 + H+ + 2,3-Dihydroxytoluene in the system. 1,6-dihydroxy-5-methylcyclohexa-2,4-dienecarboxylate:NAD+ oxidoreductase (decarboxylating) (EC 1.3.1.-), encoded by PP_3164. Included by getKEGGModelFromOrganism (without HMMs)
- NADH + Oxygen + H+ + m-Methylbenzoate <-> NAD+ + 1,6-Dihydroxy-5-methylcyclohexa-2,4-dienecarboxylate in the system. benzoate 1,2-dioxygenase (EC 1.14.12.-), encoded by PP_3161 or PP_3162 or PP_3163. Included by getKEGGModelFromOrganism (without HMMs)

Subsystem: Xylene degradation